superpathway of chorismate metabolism in Dysgonomonas mossii
Subsystem of 163665.0 (lanl/friendlyNets), a genome-scale metabolic model of Dysgonomonas mossii. It holds 4 reactions and 4 genes.
The model file names no subsystems; reactions are grouped by the subsystem or pathway that their identifiers have in BiGG, VMH, KEGG or MetaCyc, so a group may be only a fragment of its pathway.

reaction | equation | compartment | EC | gene rule | PMID
1,4-dihydroxy-2-naphthoate octaprenyltransferase | 1-4-Dihydroxy-2-naphthoate + Farnesylfarnesylgeraniol -> 2-Demethylmenaquinol 8 + CO2 + PPi | cytosol | 2.5.1.74 | MBN9300534.1 or MBN9301740.1 | -
S-adenosylmethione:2-demthylmenaquinole methyltransferase (menaquinone 8) | S-Adenosyl-L-methionine + 2-Demethylmenaquinol 8 <-> S-Adenosyl-homocysteine + H+ + Menaquinol 8 | cytosol | 2.1.1.163 | MBN9302084.1 | -
GTP 7,8-8,9-dihydrolase | H2O + GTP -> Formate + H+ + 7,8-Dihydroneopterin 3'-triphosphate | cytosol | 3.5.4.16 | MBN9300640.1 | -
5-demethylubiquinone-8 methyltransferase | S-Adenosyl-L-methionine + 2-Octaprenyl-3-methyl-5-hydroxy-6-methoxy-1,4-benzoquinone -> S-Adenosyl-homocysteine + H+ + Ubiquinol-8 | cytosol | 2.1.1.64 | - | -

Genes: MBN9300534.1, MBN9301740.1, MBN9300640.1, MBN9302084.1